MetaCyc:chorismate biosynthesis from 3-dehydroquinate in an organism or community that the file does not name
Subsystem of Model Exported from COBRA Toolbox (emilpaulitz/PCM), a genome-scale metabolic model of an organism or community that the file does not name. It holds 5 reactions and 4 genes.

- 3-Dehydroquinate <=> H2O, water + 3-Dehydroshikimate in the chloroplast. 3-dehydroquinate hydro-lyase (EC 4.2.1.10), encoded by ATTanz_1_3G15550.
- NADPH + H+, proton + 3-Dehydroshikimate => NADP+ + Shikimate in the chloroplast. shikimate:NADP+ 3-oxidoreductase (EC 1.1.1.25, 1.1.1.282), encoded by ATTanz_1_3G15550.
- Adenosine 5-triphosphate + Shikimate => Adenosine 5-diphosphate + H+, proton + Shikimate 3-phosphate in the chloroplast. SA kinase (EC 2.7.1.71), no gene assigned.
- Phosphoenolpyruvate + Shikimate 3-phosphate <=> Orthophosphate + 5-Enolpyruvyl-shikimate-3-phosphate in the chloroplast. phosphoenolpyruvate:3-phosphoshikimate 5-O-(1-carboxyvinyl)-transferase (EC 2.5.1.19), encoded by ATTanz_1_1G44450 or ATTanz_1_2G44520.
- 5-Enolpyruvyl-shikimate-3-phosphate => Orthophosphate + Chorismate in the chloroplast. 5-O-(1-Carboxyvinyl)-3-phosphoshikimate phosphate-lyase (chorismate-forming) (EC 4.2.3.5), encoded by ATTanz_1_1G44440.

Genes: ATTanz_1_1G44440, ATTanz_1_3G15550, ATTanz_1_1G44450, ATTanz_1_2G44520